Lactobacillus acidophilus strain L-55 (Tjmoutinho/Lactobacillus): Carbon fixation in photosynthetic organisms
Organism: Lactobacillus acidophilus
3 reactions and 4 genes.
The model file names no subsystems; reactions are grouped by the subsystem or pathway that their identifiers have in BiGG, VMH, KEGG or MetaCyc, so a group may be only a fragment of its pathway.

1. Sedoheptulose 1,7-bisphosphate D-glyceraldehyde-3-phosphate-lyase, EC 4.1.2.-, 4.1.2.13
   Sedoheptulose 1,7-bisphosphate <=> Glycerone-phosphate + D-Erythrose4-phosphate  (cytosol)
   Genes: 1579__SBML_DOT8SBML_DOT__peg_._1805

2. D-Fructose 6-phosphate:D-glyceraldehyde-3-phosphate glycolaldehyde transferase, EC 2.2.1.1
   D-fructose-6-phosphate + Glyceraldehyde3-phosphate <=> D-Xylulose5-phosphate + D-Erythrose4-phosphate  (cytosol)
   Genes: 1579__SBML_DOT8SBML_DOT__peg_._1069 or 1579__SBML_DOT8SBML_DOT__peg_._1070

3. D-fructose-6-phosphate D-erythrose-4-phosphate-lyase (adding phosphate; acetyl-phosphate-forming), EC 4.1.2.22
   Phosphate + D-fructose-6-phosphate => H2O + Acetylphosphate + D-Erythrose4-phosphate  (cytosol)
   Genes: 1579__SBML_DOT8SBML_DOT__peg_._145

Genes: 1579__SBML_DOT8SBML_DOT__peg_._1805, 1579__SBML_DOT8SBML_DOT__peg_._145, 1579__SBML_DOT8SBML_DOT__peg_._1069, 1579__SBML_DOT8SBML_DOT__peg_._1070